MegaModel for ASV10516 from 3 GCFs (ModelSEED/ProjectNotebooks): Glycolysis / Gluconeogenesis
Organism: an organism or community that the file does not name
22 reactions and 33 genes.
The model file names no subsystems; reactions are grouped by the subsystem or pathway that their identifiers have in BiGG, VMH, KEGG or MetaCyc, so a group may be only a fragment of its pathway.

1. Enolase, EC 4.2.1.11
   D-Glycerate 2-phosphate <=> H2O + Phosphoenolpyruvate  (cytosol)
   Genes: CVAR_RS10515
   Rhea 10167; KEGG R00658; MetaNetX MNXR97932

2. Pyruvate Kinase, EC 2.7.1.40
   ADP + H+ + Phosphoenolpyruvate => ATP + Pyruvate  (cytosol)
   Genes: CVAR_RS06480
   Rhea 18160; KEGG R00200; MetaNetX MNXR103371

3. L-Lactate Dehydrogenase, EC 1.1.1.27
   L-lactate + NAD+ <=> H+ + NADH + Pyruvate  (cytosol)
   Genes: CVAR_RS14875 or CVAR_RS02905 or CVAR_RS05765 or CVAR_RS07700
   Rhea 23447; KEGG R00703; MetaNetX MNXR101040

4. phosphoenolpyruvate synthase, EC 2.7.9.2
   ATP + H2O + Pyruvate => AMP + 2 H+ + Phosphoenolpyruvate + phosphate  (cytosol)
   Genes: CVAR_RS03120
   MetaNetX MNXR4414

5. glycine-cleavage complex, EC 1.8.1.4
   Dihydrolipolprotein + NAD+ => H+ + Lipoylprotein + NADH  (cytosol)
   Genes: CVAR_RS14395 or (CVAR_RS02070 and CVAR_RS02080) or (CVAR_RS02080 and unknown genes
   MetaNetX MNXR2572

6. glycogen synthase (ADPGlc), EC 2.4.1.21
   ADP alpha-D-glucoside(2-) => Glycogen + ADP + H+  (cytosol)
   Genes: CVAR_RS03620
   MetaNetX MNXR80378

7. glucose-1-phosphate adenylyltransferase, EC 2.7.7.27
   ATP + D-Glucose 1-phosphate + H+ => ADP alpha-D-glucoside(2-) + Diphosphate  (cytosol)
   Genes: CVAR_RS03625 and unknown gene
   MetaNetX MNXR33815

8. pyruvate dehydrogenase (dihydrolipoamide dehydrogenase), EC 1.8.1.4
   dihydrolipoamide + NAD+ => H+ + lipoamide + NADH  (cytosol)
   Genes: CVAR_RS14395 or CVAR_RS05020 or CVAR_RS14055 or CVAR_RS15735 or CVAR_RS14465
   MetaNetX MNXR55548

9. Phosphoenolpyruvate Carboxykinase (GTP), EC 4.1.1.32
   GTP + Oxaloacetate => CO2 + GDP + Phosphoenolpyruvate  (cytosol)
   Genes: CVAR_RS01430
   MetaNetX MNXR69652

10. Glucose-6-Phosphate Isomerase, EC 5.3.1.9
   D-Glucose 6-phosphate <=> D-Fructose 6-phosphate  (cytosol)
   Genes: CVAR_RS03605
   MetaNetX MNXR102535

11. beta-D-Glucose 6-phosphate ketol-isomerase, EC 5.3.1.9
   beta-D-glucose 6-phosphate <=> D-Fructose 6-phosphate  (cytosol)
   Genes: CVAR_RS03605
   MetaNetX MNXR82946

12. Phosphofructokinase, EC 2.7.1.11
   ATP + D-Fructose 6-phosphate => ADP + D-Fructose 1,6-bisphosphate + H+  (cytosol)
   Genes: CVAR_RS09440
   MetaNetX MNXR102507

13. Fructose-Bisphosphate Aldolase, EC 4.1.2.13
   D-Fructose 1,6-bisphosphate <=> Dihydroxyacetone phosphate + Glyceraldehyde 3-phosphate  (cytosol)
   Genes: CVAR_RS02110
   Rhea 14732; KEGG R01068; MetaNetX MNXR99459

14. Triose-Phosphate Isomerase, EC 5.3.1.1
   Dihydroxyacetone phosphate <=> Glyceraldehyde 3-phosphate  (cytosol)
   Genes: CVAR_RS07810
   KEGG R01015; MetaNetX MNXR104918

15. Glyceraldehyde-3-Phosphate Dehydrogenase, EC 1.2.1.12, 1.2.1.59
   Glyceraldehyde 3-phosphate + NAD+ + phosphate <=> 3-Phospho-D-glyceroyl phosphate + H+ + NADH  (cytosol)
   Genes: CVAR_RS07820
   Rhea 10303; KEGG R01061; MetaNetX MNXR100040

16. Acylphosphatase, EC 3.6.1.7
   3-Phospho-D-glyceroyl phosphate + H2O => 3-Phospho-D-glycerate + H+ + phosphate  (cytosol)
   Genes: CVAR_RS09070
   KEGG R01515; MetaNetX MNXR95410

17. Phosphoglycerate Kinase, EC 2.7.2.3
   3-Phospho-D-glycerate + ATP <=> 3-Phospho-D-glyceroyl phosphate + ADP  (cytosol)
   Genes: CVAR_RS07815
   Rhea 14804; KEGG R01512; MetaNetX MNXR102538

18. D-Glyceraldehyde-3-phosphate:NADP+ oxidoreductase(phosphorylating), EC 1.2.1.13, 1.2.1.59
   Glyceraldehyde 3-phosphate + NADP+ + phosphate <=> 3-Phospho-D-glyceroyl phosphate + H+ + NADPH  (cytosol)
   Genes: CVAR_RS09720
   MetaNetX MNXR50925

19. Phosphoglycerate Mutase, EC 5.4.2.1, 5.4.2.11, 5.4.2.12
   D-Glycerate 2-phosphate <=> 3-Phospho-D-glycerate  (cytosol)
   Genes: CVAR_RS09225 or CVAR_RS14295
   Rhea 15904; KEGG R01518; MetaNetX MNXR102547

20. Fructose-Bisphosphatase, EC 3.1.3.11
   D-Fructose 1,6-bisphosphate + H2O => D-Fructose 6-phosphate + phosphate  (cytosol)
   Genes: CVAR_RS10075
   MetaNetX MNXR99465

21. phosphoglucomutase, EC 5.4.2.2
   beta D-Glucose 1-phosphate <=> beta-D-glucose 6-phosphate  (cytosol)
   Genes: CVAR_RS14375
   MetaNetX MNXR6562

22. D-Glyceraldehyde:NAD+ Oxidoreductase Ec:1.2.1.3
   D-Glyceraldehyde + H2O + NAD+ <=> D-glycerate + 2 H+ + NADH  (cytosol)
   Genes: CVAR_RS05030 or CVAR_RS01815 or CVAR_RS00660 or CVAR_RS10195
   MetaNetX MNXR2740